Flavonoid, isoflavonoid, and polyphenol metabolism in Mycobacterium avium subsp paratuberculosis S397
Subsystem of AGORA2 Mycobacterium avium subsp paratuberculosis S397, a genome-scale metabolic model of Mycobacterium avium subsp paratuberculosis S397, version 2.01. It holds 41 reactions and 33 genes.
Reactions are grouped by the subsystem they have in other AGORA2 strains.

1. S-Adenosyl-L-methionine:Anhalonidine O-methyltransferase
   Anhalonidine + S-Adenosyl-L-methionine ⇌ S-Adenosyl-L-homocysteine + Anhalonine + H+  (cytoplasm)
   Genes: WP_031350157.1 or WP_009977502.1

2. S-adenosyl-L-methionine:aklanonate O-methyltransferase
   Aklanonic acid + S-Adenosyl-L-methionine ⇌ S-Adenosyl-L-homocysteine + Aklanonic acid methyl ester  (cytoplasm)
   Genes: WP_031350157.1 or WP_009977502.1

3. S-Adenosyl-L-methionine:zymosterol C-methyltransferase
   S-Adenosyl-L-methionine + zymosterol ⇌ S-Adenosyl-L-homocysteine + Fecosterol + H+  (cytoplasm)
   Genes: MAPS_RS14975 or WP_003875188.1

4. S-Adenosyl-L-methionine: Cycloartenol Methyltransferase
   S-Adenosyl-L-methionine + Cycloartenol ⇌ 24-Methylenecycloartanol + S-Adenosyl-L-homocysteine + H+  (cytoplasm)
   Genes: MAPS_RS14975 or WP_003875188.1

5. S-Adenosyl-L-methionine:D-cathine N-methyltransferase
   S-Adenosyl-L-methionine + Cathine ⇌ S-Adenosyl-L-homocysteine + H+ + (+)-Pseudoephedrine  (cytoplasm)
   Genes: WP_009977502.1 or WP_031350157.1

6. S-adenosyl-L-methionine:4-demethylpremithramycinone O-methyltransferase
   4-Demethylpremithramycinone + S-Adenosyl-L-methionine ⇌ S-Adenosyl-L-homocysteine + H+ + Premithramycinone  (cytoplasm)
   Genes: WP_031350157.1 or WP_009977502.1

7. S-adenosyl-L-methionine:demethylspheroidene O-methyltransferase
   S-Adenosyl-L-methionine + Hydroxyspirilloxanthin ⇌ S-Adenosyl-L-homocysteine + H+ + Spirilloxanthin  (cytoplasm)
   Genes: WP_009977502.1 or WP_031350157.1

8. S-adenosyl-L-methionine:demethylspheroidene O-methyltransferase
   3,4-Dehydrorhodopin + S-Adenosyl-L-methionine ⇌ S-Adenosyl-L-homocysteine + Anhydrorhodovibrin + H+  (cytoplasm)
   Genes: WP_031350157.1 or WP_009977502.1

9. S-adenosyl-L-methionine:demethylspheroidene O-methyltransferase
   S-Adenosyl-L-methionine + Demethylspheroidene ⇌ S-Adenosyl-L-homocysteine + H+ + Spheroidene  (cytoplasm)
   Genes: WP_031350157.1 or WP_009977502.1

10. S-adenosyl-L-methionine:demethylspheroidene O-methyltransferase
   3,4-Dihydrorhodovibrin + S-Adenosyl-L-methionine ⇌ S-Adenosyl-L-homocysteine + H+ + 3,4,3,4-Tetrahydrospirilloxanthin  (cytoplasm)
   Genes: WP_009977502.1 or WP_031350157.1

11. S-adenosyl-L-methionine:demethylspheroidene O-methyltransferase
   S-Adenosyl-L-methionine + Rhodopin ⇌ 3,4-Dihydroanhydrorhodovibrin + S-Adenosyl-L-homocysteine + H+  (cytoplasm)
   Genes: WP_031350157.1 or WP_009977502.1

12. S-Adenosyl-L-methionine: Floramultine O-methyltransferase
   S-Adenosyl-L-methionine + Floramultine ⇌ S-Adenosyl-L-homocysteine + H+ + Kreysigine  (cytoplasm)
   Genes: WP_031350157.1 or WP_009977502.1

13. S-Adenosyl-L-methionine: 2-Hexaprenyl-6-methoxy-1,4-benzoquinone methyltransferase
   2-Hexaprenyl-6-methoxy-1,4-benzoquinone + S-Adenosyl-L-methionine ⇌ 2-Hexaprenyl-3-methyl-6-methoxy-1,4-benzoquinone + S-Adenosyl-L-homocysteine + H+  (cytoplasm)
   Genes: WP_031350157.1 or WP_009977502.1

14. S-Adenosyl-L-methionine: 2-Hexaprenyl-6-hydroxyphenol methyltransferase
   2-Hexaprenyl-6-hydroxyphenol + S-Adenosyl-L-methionine ⇌ 2-Hexaprenyl-6-methoxyphenol + S-Adenosyl-L-homocysteine + H+  (cytoplasm)
   Genes: WP_031350157.1 or WP_009977502.1

15. S-Adenosyl-L-methionine:Isoandrocymbine O-methyltransferase
   S-Adenosyl-L-methionine + Isoandrocymbine ⇌ S-Adenosyl-L-homocysteine + H+ + O-Methylandrocymbine  (cytoplasm)
   Genes: WP_031350157.1 or WP_009977502.1

16. S-adenosyl-L-methionine:juvenile hormone III acid O-methyltransferase
   S-Adenosyl-L-methionine + Juvenile hormone III acid ⇌ S-Adenosyl-L-homocysteine + Juvenile hormone III  (cytoplasm)
   Genes: WP_009977502.1 or WP_031350157.1

17. S-adenosyl-L-methionine:2-methyl-6-phytyl-1,4-benzoquinol C3-methyltransferase
   2-Methyl-6-phytylquinol + S-Adenosyl-L-methionine ⇌ 2,3-Dimethyl-5-phytylquinol + S-Adenosyl-L-homocysteine + H+  (cytoplasm)
   Genes: WP_031350157.1 or WP_009977502.1

18. S-adenosyl-L-methionine:16-methoxy-2,3-dihydro-3-hydroxytabersonine N-methyltransferase
   16-Methoxy-2,3-dihydro-3-hydroxytabersonine + S-Adenosyl-L-methionine ⇌ S-Adenosyl-L-homocysteine + Deacetoxyvindoline + H+  (cytoplasm)
   Genes: MAPS_RS01215 or WP_003872340.1

19. S-Adenosyl-L-methionine:norephedrine N-methyltransferase
   S-Adenosyl-L-methionine + Norephedrine ⇌ S-Adenosyl-L-homocysteine + Ephedrine + H+  (cytoplasm)
   Genes: WP_031350157.1 or WP_009977502.1

20. S-adenosyl-L-methionine:nogalonic-acid O-methyltransferase
   S-Adenosyl-L-methionine + Nogalonic acid ⇌ S-Adenosyl-L-homocysteine + Nogalonic acid methyl ester  (cytoplasm)
   Genes: WP_031350157.1 or WP_009977502.1

21. S-Adenosyl-L-methionine:5,7,4-trihydroxyflavone 4-O-methyltransferase
   S-Adenosyl-L-methionine + Apigenin ⇌ Acacetin + S-Adenosyl-L-homocysteine + H+  (cytoplasm)
   Genes: MAPS_RS07275 or WP_003877009.1 or MAPS_RS07280 or MAPS_RS07945 or MAPS_RS08105 or MAPS_RS06340 or MAPS_RS20640 or MAPS_RS08100

22. Deoxylimonate A-ring-lactonohydrolase
   Deoxylimonate + H2O ⇌ Deoxylimononic acid D-ring-lactone + H+  (cytoplasm)
   Genes: MAPS_RS09855 or WP_003874908.1 or MAPS_RS14690 or WP_003875887.1 or WP_003875327.1

23. Gamma-Coniceine reductase
   gamma-Coniceine + NADPH ⇌ Coniine + NADP+  (cytoplasm)
   Genes: WP_003875482.1

24. hydroxycinnamoyl-CoA:anthocyanidin 3,5-diglucoside 5-O-glucoside-6-O-hydroxycinnamoyltransferase
   Caffeoyl-CoA + Pelargonidin 3,5-di-beta-D-glucoside ⇌ CoA + H+ + Pelargonidin 3-glucoside 5-caffeoylglucoside  (cytoplasm)
   Genes: MAPS_RS03220

25. hydroxycinnamoyl-CoA:anthocyanidin 3,5-diglucoside 5-O-glucoside-6-O-hydroxycinnamoyltransferase
   Caffeoyl-CoA + Delphinidin 3,5-diglucoside ⇌ CoA + Delphinidin 3-glucoside 5-caffoyl-glucoside + H+  (cytoplasm)
   Genes: MAPS_RS03220

26. hydroxycinnamoyl-CoA:anthocyanidin 3,5-diglucoside 5-O-glucoside-6-O-hydroxycinnamoyltransferase
   4-coumaroyl-CoA(4-) + Pelargonidin 3,5-di-beta-D-glucoside ⇌ Pelargonidin 3-O-beta-D-glucoside 5-O-(6-coumaroyl-beta-D-glucoside) + CoA  (cytoplasm)
   Genes: MAPS_RS03220

27. hydroxycinnamoyl-CoA:anthocyanidin 3,5-diglucoside 5-O-glucoside-6-O-hydroxycinnamoyltransferase
   4-coumaroyl-CoA(4-) + Delphinidin 3,5-diglucoside ⇌ Delphinidin 3-O-beta-D-glucoside 5-O-(6-coumaroyl-beta-D-glucoside) + CoA  (cytoplasm)
   Genes: MAPS_RS03220

28. hydroxycinnamoyl-CoA:anthocyanidin 3,5-diglucoside 5-O-glucoside-6-O-hydroxycinnamoyltransferase
   Caffeoyl-CoA + Cyanin ⇌ Cyanidin 3-glucoside 5-caffeoylglucoside + CoA + H+  (cytoplasm)
   Genes: MAPS_RS03220

29. hydroxycinnamoyl-CoA:anthocyanidin 3,5-diglucoside 5-O-glucoside-6-O-hydroxycinnamoyltransferase
   4-coumaroyl-CoA(4-) + Cyanin ⇌ Cyanidin 3-O-beta-D-glucoside 5-O-(6-coumaroyl-beta-D-glucoside) + CoA  (cytoplasm)
   Genes: MAPS_RS03220

30. 2-hydroxy-2,3-dihydrodaidzein:NADP+ 2-oxidoreductase
   2-Hydroxydihydrodaidzein + NADP+ ⇌ 2-Hydroxydaidzein + H+ + NADPH  (cytoplasm)
   Genes: WP_003872140.1

31. Kievitone-hydrate hydro-lyase
   Kievitone hydrate ⇌ H2O + Kievitone  (cytoplasm)
   Genes: MAPS_RS19400

32. (R)-limonene,NADPH: oxygen oxidoreductase (6-hydroxylating)
   H+ + (+)-Limonene + NADPH + O2 → H2O + NADP+ + (4S,6R)-trans-Carveol  (cytoplasm)
   Genes: WP_003872135.1

33. Malonyl-CoA:anthranilate N-malonyltransferase
   anthranilate + Malonyl-CoA ⇌ CoA + N-Malonylanthranilate  (cytoplasm)
   Genes: WP_003875497.1 or MAPS_RS16510

34. (R)-mandelate:NAD+ 2-oxidoreductase
   NAD+ + (R)-Mandelate ⇌ Benzoylformate + H+ + NADH  (cytoplasm)
   Genes: MAPS_RS06285 or WP_003877006.1

35. quercetin:oxygen 2,3-oxidoreductase (decyclizing)
   O2 + Quercetin ⇌ 2-Protocatechoylphloroglucinolcarboxylate + carbon monoxide  (cytoplasm)
   Genes: WP_003874118.1

36. (R)-(+)-Citronellal:NAD+ Oxidoreductase
   H2O + NAD+ + (R)-(+)-Citronellal ⇌ Citronellate + 2 H+ + NADH  (cytoplasm)
   Genes: MAPS_RS06285 or WP_003877006.1

37. (S)-(-)-Citronellal:NAD+ Oxidoreductase
   H2O + NAD+ + (S)-3,7-Dimethyloct-6-enal ⇌ Citronellate + 2 H+ + NADH  (cytoplasm)
   Genes: WP_003877006.1 or MAPS_RS06285

38. thiomorpholine-3-carboxylate:NADP+ 5,6-oxidoreductase
   NADP+ + Thiomorpholine 3-carboxylate ⇌ 3,4-Dehydrothiomorpholine-3-carboxylate + H+ + NADPH  (cytoplasm)
   Genes: WP_003874932.1

39. thiomorpholine-3-carboxylate:NAD+ 5,6-oxidoreductase
   NAD+ + Thiomorpholine 3-carboxylate ⇌ 3,4-Dehydrothiomorpholine-3-carboxylate + H+ + NADH  (cytoplasm)
   Genes: WP_003874932.1

40. violaxanthin-neoxanthin isomerase (epoxide-opening)
   Violaxanthin ⇌ Neoxanthin  (cytoplasm)
   Genes: MAPS_RS08020 or WP_003872301.1 or WP_003872206.1

41. violaxanthin-neoxanthin isomerase (epoxide-opening)
   9-cis-Neoxanthin ⇌ 9-cis-Violaxanthin  (cytoplasm)
   Genes: MAPS_RS08020 or WP_003872301.1 or WP_003872206.1

Genes: WP_031350157.1, WP_009977502.1, MAPS_RS14975, WP_003875188.1, MAPS_RS09855, WP_003874908.1, MAPS_RS14690, WP_003875887.1, WP_003875327.1, WP_003875482.1, MAPS_RS03220, WP_003872140.1, MAPS_RS19400, WP_003872135.1, WP_003875497.1, MAPS_RS16510, MAPS_RS01215, WP_003872340.1, MAPS_RS06285, WP_003877006.1, WP_003874118.1, MAPS_RS07275, WP_003877009.1, MAPS_RS07280, MAPS_RS07945, MAPS_RS08105, MAPS_RS06340, MAPS_RS20640, MAPS_RS08100, WP_003874932.1, MAPS_RS08020, WP_003872301.1, WP_003872206.1